Generated from BioCyc Pathway/Genome Database (djinnome/ecol316435-wgscyc): oxalate degradation II
Organism: an organism or community that the file does not name
3 reactions.
The model file names no subsystems; reactions are grouped by the subsystem or pathway that their identifiers have in BiGG, VMH, KEGG or MetaCyc, so a group may be only a fragment of its pathway.

reaction | equation | compartment | EC | gene rule | PMID
Succinyl-CoA:oxalate CoA-transferase | oxalate: C2O4 + succinyl-CoA: C25H35N7O19P3S -> oxalyl-CoA: C23H31N7O19P3S + succinate: C4H4O4 | CCO-CYTOSOL | - | - | -
Oxalyl-CoA carboxy-lyase | H+: H + oxalyl-CoA: C23H31N7O19P3S -> CO2: CO2 + formyl-CoA: C22H32N7O17P3S | CCO-CYTOSOL | - | - | -
formyl-CoA:oxalate CoA-transferase | formyl-CoA: C22H32N7O17P3S + oxalate: C2O4 -> formate: CHO2 + oxalyl-CoA: C23H31N7O19P3S | CCO-CYTOSOL | - | - | -